# Microbial metabolism in diverse environments - Rhizobium binae (part 1 of 2)
KEGG pathway rbq01120
Organism: Rhizobium binae (Prokaryotes > Bacteria > Alphaproteobacteria > Rhizobium)
Projected from a reference pathway through KEGG orthologs, so not all of it need apply to this organism.
Class: Pathway map

[Pentose phosphate pathway (Pentose phosphate cycle) (module M00004, complete in this genome)]
1) beta-D-Glucose 6-phosphate <=> D-Glucono-1,5-lactone 6-phosphate. beta-D-Glucose 6-phosphate + NADP+ <=> D-Glucono-1,5-lactone 6-phosphate + NADPH + H+ (R02736, EC 1.1.1.363, 1.1.1.49). Catalysed by glucose-6-phosphate 1-dehydrogenase: zwf (J2J99_03715), J2J99_06210. Alternatively: beta-D-Glucose 6-phosphate + NAD+ <=> D-Glucono-1,5-lactone 6-phosphate + NADH + H+ (R10907, EC 1.1.1.363). Catalysed by glucose-6-phosphate 1-dehydrogenase: zwf, J2J99_06210.
2) D-Glucono-1,5-lactone 6-phosphate <=> 6-Phospho-D-gluconate. D-Glucono-1,5-lactone 6-phosphate + H2O <=> 6-Phospho-D-gluconate (R02035, EC 3.1.1.31). Catalysed by 6-phosphogluconolactonase: pgl (J2J99_03710).
3) 6-Phospho-D-gluconate <=> D-Ribulose 5-phosphate. 6-Phospho-D-gluconate + NADP+ <=> D-Ribulose 5-phosphate + CO2 + NADPH + H+ (R01528, EC 1.1.1.44). Catalysed by 6-phosphogluconate dehydrogenase: gndA (J2J99_12855), gnd (J2J99_18480). Alternatively: 6-Phospho-D-gluconate + NAD+ <=> D-Ribulose 5-phosphate + CO2 + NADH + H+ (R10221, EC 1.1.1.343). Catalysed by 6-phosphogluconate dehydrogenase: gndA, gnd.
4) D-Ribulose 5-phosphate <=> D-Xylulose 5-phosphate (R01529, EC 5.1.3.1). Catalysed by ribulose-phosphate 3-epimerase: J2J99_11905.
5) From the product of step 3: D-Ribulose 5-phosphate <=> D-Ribose 5-phosphate. D-Ribose 5-phosphate <=> D-Ribulose 5-phosphate (R01056, EC 5.3.1.6). Catalysed by ribose 5-phosphate isomerase A: rpiA (J2J99_12375).
6) D-Ribose 5-phosphate + D-Xylulose 5-phosphate <=> Sedoheptulose 7-phosphate + D-Glyceraldehyde 3-phosphate. Sedoheptulose 7-phosphate + D-Glyceraldehyde 3-phosphate <=> D-Ribose 5-phosphate + D-Xylulose 5-phosphate (R01641, EC 2.2.1.1). Catalysed by transketolase: J2J99_12470, J2J99_12475, tkt (J2J99_18525).
7) Sedoheptulose 7-phosphate + D-Glyceraldehyde 3-phosphate <=> D-Erythrose 4-phosphate + D-Fructose 6-phosphate (R08575, EC 2.2.1.2). Catalysed by transaldolase: tal (J2J99_19470).
8) D-Erythrose 4-phosphate + D-Xylulose 5-phosphate <=> D-Fructose 6-phosphate + D-Glyceraldehyde 3-phosphate. D-Fructose 6-phosphate + D-Glyceraldehyde 3-phosphate <=> D-Erythrose 4-phosphate + D-Xylulose 5-phosphate (R01067, EC 2.2.1.1). Catalysed by transketolase: J2J99_12470, J2J99_12475, tkt.
9) D-Fructose 6-phosphate <=> alpha-D-Glucose 6-phosphate. alpha-D-Glucose 6-phosphate <=> D-Fructose 6-phosphate (R13199, EC 5.3.1.9). Catalysed by glucose-6-phosphate isomerase: pgi (J2J99_02550).
10) alpha-D-Glucose 6-phosphate <=> beta-D-Glucose 6-phosphate (R02739, EC 5.3.1.9). Catalysed by glucose-6-phosphate isomerase: pgi.

[Entner-Doudoroff pathway, glucose-6P => glyceraldehyde-3P + pyruvate (module M00008, complete in this genome)]
1) beta-D-Glucose 6-phosphate <=> D-Glucono-1,5-lactone 6-phosphate. Reaction R02736 (zwf, J2J99_06210), as in step 1 of module M00004.
2) D-Glucono-1,5-lactone 6-phosphate <=> 6-Phospho-D-gluconate. Reaction R02035 (pgl), as in step 2 of module M00004.
3) 6-Phospho-D-gluconate <=> 2-Dehydro-3-deoxy-6-phospho-D-gluconate. 6-Phospho-D-gluconate <=> 2-Dehydro-3-deoxy-6-phospho-D-gluconate + H2O (R02036, EC 4.2.1.12). Catalysed by phosphogluconate dehydratase: edd (J2J99_03705).
4) 2-Dehydro-3-deoxy-6-phospho-D-gluconate <=> D-Glyceraldehyde 3-phosphate + Pyruvate (R05605, EC 4.1.2.14). Catalysed by 2-dehydro-3-deoxyphosphogluconate aldolase / (4S)-4-hydroxy-2-oxoglutarate aldolase: J2J99_19285.

[Ectoine degradation, ectoine => aspartate (module M00919, complete in this genome)]
1) Ectoine <=> N(alpha)-Acetyl-L-2,4-diaminobutyrate. Ectoine + H2O <=> N(alpha)-Acetyl-L-2,4-diaminobutyrate (R09800, EC 3.5.4.44). Catalysed by ectoine hydrolase: doeA (J2J99_22090), J2J99_30815, J2J99_30825, J2J99_30865, J2J99_31785, J2J99_31800.
2) N(alpha)-Acetyl-L-2,4-diaminobutyrate <=> L-2,4-Diaminobutanoate. N(alpha)-Acetyl-L-2,4-diaminobutyrate + H2O <=> L-2,4-Diaminobutanoate + Acetate (R09801, EC 3.5.1.125). Catalysed by N2-acetyl-L-2,4-diaminobutanoate deacetylase: doeB (J2J99_22095).
3) L-2,4-Diaminobutanoate <=> L-Aspartate 4-semialdehyde. L-Glutamate + L-Aspartate 4-semialdehyde <=> 2-Oxoglutarate + L-2,4-Diaminobutanoate (R06977, EC 2.6.1.76). Catalysed by diaminobutyrate-2-oxoglutarate transaminase: ectB (J2J99_29880); L-2,4-diaminobutyrate transaminase: J2J99_22035, J2J99_31695.
4) L-Aspartate 4-semialdehyde <=> L-Aspartate. L-Aspartate 4-semialdehyde + NAD+ + H2O <=> L-Aspartate + NADH + H+ (R09805, EC 1.2.1.-). Catalysed by aspartate-semialdehyde dehydrogenase: J2J99_22040.

[Assimilatory nitrate reduction, nitrate => ammonia (module M00531, complete in this genome)]
1) Nitrate <=> Nitrite. Nitrite + Acceptor + H2O <=> Nitrate + Reduced acceptor (R00798, EC 1.7.99.-). Catalysed by assimilatory nitrate reductase catalytic subunit: J2J99_09265.
2) Nitrite <=> Ammonia. Ammonia + 3 NAD+ + 2 H2O <=> Nitrite + 3 NADH + 3 H+ (R00787, EC 1.7.1.4). Catalysed by nitrite reductase [NAD(P)H] small subunit: nirD (J2J99_09270); nitrite reductase [NAD(P)H] large subunit: J2J99_09275. Alternatively: Ammonia + 3 NADP+ + 2 H2O <=> Nitrite + 3 NADPH + 3 H+ (R00789, EC 1.7.1.4). Catalysed by nitrite reductase [NAD(P)H] small subunit: nirD; nitrite reductase [NAD(P)H] large subunit: J2J99_09275.

[Phosphate acetyltransferase-acetate kinase pathway, acetyl-CoA => acetate (module M00579, complete in this genome)]
1) Acetyl-CoA <=> Acetyl phosphate. Acetyl-CoA + Orthophosphate <=> CoA + Acetyl phosphate (R00230, EC 2.3.1.8). Catalysed by phosphate acetyltransferase: J2J99_13900.
2) Acetyl phosphate <=> Acetate. ATP + Acetate <=> ADP + Acetyl phosphate (R00315, EC 2.7.2.1). Catalysed by acetate kinase: J2J99_13895, J2J99_17895, J2J99_17965.

[CAM (Crassulacean acid metabolism), light (module M00169, complete in this genome)]
1) (S)-Malate <=> Pyruvate + CO2. (S)-Malate + NADP+ <=> Pyruvate + CO2 + NADPH + H+ (R00216, EC 1.1.1.40). Catalysed by malate dehydrogenase (oxaloacetate-decarboxylating)(NADP+): J2J99_02165, J2J99_12280.
2) Pyruvate <=> Phosphoenolpyruvate. ATP + Pyruvate + Orthophosphate <=> AMP + Phosphoenolpyruvate + Diphosphate (R00206, EC 2.7.9.1). Catalysed by pyruvate, orthophosphate dikinase: J2J99_05300.

[Reductive citrate cycle (Arnon-Buchanan cycle) (module M00173, partly present)]
1) Acetyl-CoA <=> Pyruvate. Reaction R01196 or R10866. No gene is listed for this step.
2) Pyruvate <=> Phosphoenolpyruvate. ATP + Pyruvate + H2O <=> AMP + Phosphoenolpyruvate + Orthophosphate (R00199, EC 2.7.9.2). Catalysed by pyruvate, water dikinase: ppsA (J2J99_28495). Alternatively: Reaction R00206 (J2J99_05300), as in step 2 of module M00169.
3) Phosphoenolpyruvate <=> Oxaloacetate. Reaction R00345. No gene is listed for this step.
  Alternative to steps 2-3: Pyruvate <=> Oxaloacetate. ATP + Pyruvate + HCO3- <=> ADP + Orthophosphate + Oxaloacetate (R00344, EC 6.4.1.1). Catalysed by pyruvate carboxylase: pyc (J2J99_21335).
4) Oxaloacetate <=> (S)-Malate. (S)-Malate + NAD+ <=> Oxaloacetate + NADH + H+ (R00342, EC 1.1.1.37). Catalysed by malate dehydrogenase: mdh (J2J99_20645).
5) (S)-Malate <=> Fumarate. (S)-Malate <=> Fumarate + H2O (R01082, EC 4.2.1.2). Catalysed by fumarate hydratase, class I: J2J99_12400; fumarate hydratase, class II: fumC (J2J99_12395).
6) Fumarate <=> Succinate. Quinone + Succinate <=> Hydroquinone + Fumarate (R02164, EC 1.3.5.1). Catalysed by succinate dehydrogenase flavoprotein subunit: J2J99_20675; succinate dehydrogenase iron-sulfur subunit: J2J99_20670; succinate dehydrogenase cytochrome b subunit: sdhC (J2J99_20685); succinate dehydrogenase membrane anchor subunit: sdhD (J2J99_20680).
7) Succinate <=> Succinyl-CoA. ATP + Succinate + CoA <=> ADP + Orthophosphate + Succinyl-CoA (R00405, EC 6.2.1.5). Catalysed by succinyl-CoA synthetase alpha subunit: sucD (J2J99_20630); succinyl-CoA synthetase beta subunit: sucC (J2J99_20640).
8) Succinyl-CoA <=> 2-Oxoglutarate. Reaction R01197. No gene is listed for this step.
9) 2-Oxoglutarate <=> Isocitrate. Isocitrate + NADP+ <=> 2-Oxoglutarate + CO2 + NADPH + H+ (R00267, EC 1.1.1.42). Catalysed by isocitrate dehydrogenase: J2J99_12095, J2J99_30405.
10) Isocitrate <=> cis-Aconitate. Isocitrate <=> cis-Aconitate + H2O (R01900, EC 4.2.1.3). Catalysed by aconitate hydratase A / 2-methylisocitrate dehydratase: acnA (J2J99_20980).
11) cis-Aconitate <=> Citrate. Citrate <=> cis-Aconitate + H2O (R01325, EC 4.2.1.3). Catalysed by aconitate hydratase A / 2-methylisocitrate dehydratase: acnA.
12) Citrate <=> (3S)-Citryl-CoA. Reaction R01322. No gene is listed for this step.
13) (3S)-Citryl-CoA <=> Oxaloacetate + Acetyl-CoA. Reaction R00354. No gene is listed for this step.

[Reductive pentose phosphate cycle (Calvin cycle) (module M00165, partly present)]
1) CO2 + D-Ribulose 1,5-bisphosphate <=> 3-Phospho-D-glycerate. Reaction R00024. No gene is listed for this step.
2) 3-Phospho-D-glycerate <=> 3-Phospho-D-glyceroyl phosphate. ATP + 3-Phospho-D-glycerate <=> ADP + 3-Phospho-D-glyceroyl phosphate (R01512, EC 2.7.2.3). Catalysed by phosphoglycerate kinase: J2J99_18550.
3) 3-Phospho-D-glyceroyl phosphate <=> D-Glyceraldehyde 3-phosphate. D-Glyceraldehyde 3-phosphate + Orthophosphate + NAD+ <=> 3-Phospho-D-glyceroyl phosphate + NADH + H+ (R01061, EC 1.2.1.12). Catalysed by glyceraldehyde 3-phosphate dehydrogenase (phosphorylating): gap (J2J99_18530).
4) D-Glyceraldehyde 3-phosphate <=> Glycerone phosphate (R01015, EC 5.3.1.1). Catalysed by triosephosphate isomerase (TIM): J2J99_11430.
5) D-Glyceraldehyde 3-phosphate + Glycerone phosphate <=> D-Fructose 1,6-bisphosphate. D-Fructose 1,6-bisphosphate <=> Glycerone phosphate + D-Glyceraldehyde 3-phosphate (R01068, EC 4.1.2.13). Catalysed by fructose-bisphosphate aldolase, class I: J2J99_18555.
6) D-Fructose 1,6-bisphosphate <=> D-Fructose 6-phosphate. Reaction R00762. No gene is listed for this step.
7) D-Fructose 6-phosphate + D-Glyceraldehyde 3-phosphate <=> D-Erythrose 4-phosphate + D-Xylulose 5-phosphate. Reaction R01067 (J2J99_12470, J2J99_12475, tkt), as in step 8 of module M00004.
8) D-Erythrose 4-phosphate + Glycerone phosphate <=> Sedoheptulose 1,7-bisphosphate. Sedoheptulose 1,7-bisphosphate <=> Glycerone phosphate + D-Erythrose 4-phosphate (R01829, EC 4.1.2.13). Catalysed by fructose-bisphosphate aldolase, class I: J2J99_18555.
9) From the product of step 7: D-Erythrose 4-phosphate + D-Fructose 6-phosphate <=> Sedoheptulose 7-phosphate + D-Glyceraldehyde 3-phosphate. Reaction R08575 (tal), as in step 7 of module M00004.
10) From the product of step 8: Sedoheptulose 1,7-bisphosphate <=> Sedoheptulose 7-phosphate. Reaction R01845. No gene is listed for this step.
11) Sedoheptulose 7-phosphate + D-Glyceraldehyde 3-phosphate <=> D-Ribose 5-phosphate + D-Xylulose 5-phosphate. Reaction R01641 (J2J99_12470, J2J99_12475, tkt), as in step 6 of module M00004.
12) D-Ribose 5-phosphate <=> D-Ribulose 5-phosphate. Reaction R01056 (rpiA), as in step 5 of module M00004.
13) From the product of step 11: D-Xylulose 5-phosphate <=> D-Ribulose 5-phosphate. Reaction R01529 (J2J99_11905), as in step 4 of module M00004.
14) D-Ribulose 5-phosphate <=> D-Ribulose 1,5-bisphosphate. Reaction R01523. No gene is listed for this step.

[Ectoine biosynthesis, aspartate => ectoine (module M00033, partly present)]
1) L-Aspartate <=> 4-Phospho-L-aspartate. ATP + L-Aspartate <=> ADP + 4-Phospho-L-aspartate (R00480, EC 2.7.2.4). Catalysed by aspartate kinase: J2J99_19920, J2J99_29790.
2) 4-Phospho-L-aspartate <=> L-Aspartate 4-semialdehyde. L-Aspartate 4-semialdehyde + Orthophosphate + NADP+ <=> 4-Phospho-L-aspartate + NADPH + H+ (R02291, EC 1.2.1.11). Catalysed by aspartate-semialdehyde dehydrogenase: J2J99_21840, J2J99_29795.
3) L-Aspartate 4-semialdehyde <=> L-2,4-Diaminobutanoate. Reaction R06977 (ectB, J2J99_22035, J2J99_31695), as in step 3 of module M00919.
4) L-2,4-Diaminobutanoate <=> N(gamma)-Acetyldiaminobutyrate. Reaction R06978. No gene is listed for this step.
5) N(gamma)-Acetyldiaminobutyrate <=> Ectoine. N(gamma)-Acetyldiaminobutyrate <=> H2O + Ectoine (R06979, EC 4.2.1.108). Catalysed by L-ectoine synthase: J2J99_04890.

[Assimilatory sulfate reduction, sulfate => H2S (module M00176, partly present)]
1) Sulfate <=> Adenylyl sulfate. ATP + Sulfate <=> Diphosphate + Adenylyl sulfate (R00529, EC 2.7.7.4). Catalysed by sulfate adenylyltransferase subunit 1: cysN (J2J99_05930); sulfate adenylyltransferase subunit 2: cysD (J2J99_05935).
2) Adenylyl sulfate <=> 3'-Phosphoadenylyl sulfate. Reaction R00509. No gene is listed for this step.
3) 3'-Phosphoadenylyl sulfate <=> Sulfite. Thioredoxin + 3'-Phosphoadenylyl sulfate <=> Thioredoxin disulfide + Sulfite + Adenosine 3',5'-bisphosphate (R02021, EC 1.8.4.8). Catalysed by phosphoadenosine phosphosulfate reductase: J2J99_05940.
4) Sulfite <=> Hydrogen sulfide. Hydrogen sulfide + 3 NADP+ + 3 H2O <=> Sulfite + 3 NADPH + 3 H+ (R00858, EC 1.8.1.2). Catalysed by sulfite reductase (NADPH) flavoprotein alpha-component: J2J99_10215; sulfite reductase (NADPH) hemoprotein beta-component: J2J99_10315.

[Galacturonate degradation, bacteria, galacturonate => pyruvate + glyceraldehyde-3P (module M00631, partly present)]
1) D-Galacturonate <=> D-Tagaturonate (R01983, EC 5.3.1.12). Catalysed by glucuronate isomerase: uxaC (J2J99_00470).
2) D-Tagaturonate <=> D-Altronate. Reaction R02555. No gene is listed for this step.
3) D-Altronate <=> 2-Dehydro-3-deoxy-D-gluconate. Reaction R01540. No gene is listed for this step.
4) 2-Dehydro-3-deoxy-D-gluconate <=> 2-Dehydro-3-deoxy-6-phospho-D-gluconate. ATP + 2-Dehydro-3-deoxy-D-gluconate <=> ADP + 2-Dehydro-3-deoxy-6-phospho-D-gluconate (R01541, EC 2.7.1.45). Catalysed by 2-dehydro-3-deoxygluconokinase: J2J99_16250.
5) 2-Dehydro-3-deoxy-6-phospho-D-gluconate <=> Pyruvate + D-Glyceraldehyde 3-phosphate. Reaction R05605 (J2J99_19285), as in step 4 of module M00008.

[Dimethylsulfoniopropionate (DMSP) degradation, cleavage pathway, DMSP => acetyl-CoA (module M00991, partly present)]
1) S,S-Dimethyl-beta-propiothetin <=> Dimethyl sulfide + 3-Hydroxypropanoate. S,S-Dimethyl-beta-propiothetin + H2O <=> Dimethyl sulfide + 3-Hydroxypropanoate (R13452). Catalysed by DMSP lyase: J2J99_22355.
2) 3-Hydroxypropanoate <=> 3-Oxopropanoate. Reaction R13457. No gene is listed for this step.
3) 3-Oxopropanoate <=> Acetyl-CoA. 3-Oxopropanoate + CoA + NAD+ <=> Acetyl-CoA + CO2 + NADH + H+ (R00705, EC 1.2.1.18, 1.2.1.27). Catalysed by malonate-semialdehyde dehydrogenase (acetylating) / methylmalonate-semialdehyde dehydrogenase: J2J99_03915. Alternatively: 3-Oxopropanoate + CoA + NADP+ <=> Acetyl-CoA + CO2 + NADPH + H+ (R00706, EC 1.2.1.18). Catalysed by malonate-semialdehyde dehydrogenase (acetylating) / methylmalonate-semialdehyde dehydrogenase: J2J99_03915.

[Catechol ortho-cleavage, catechol => 3-oxoadipate (module M00568, partly present)]
1) Catechol <=> cis,cis-Muconate. Catechol + Oxygen <=> cis,cis-Muconate (R00817, EC 1.13.11.1). Catalysed by catechol 1,2-dioxygenase: J2J99_09930.
2) cis,cis-Muconate <=> (S)-5-Oxo-2,5-dihydrofuran-2-acetate. Reaction R06989. No gene is listed for this step.
3) (S)-5-Oxo-2,5-dihydrofuran-2-acetate <=> 2-Oxo-2,3-dihydrofuran-5-acetate. Reaction R06990. No gene is listed for this step.
4) 2-Oxo-2,3-dihydrofuran-5-acetate <=> 3-Oxoadipate. 2-Oxo-2,3-dihydrofuran-5-acetate + H2O <=> 3-Oxoadipate (R02991, EC 3.1.1.24). Catalysed by 3-oxoadipate enol-lactonase: pcaD (J2J99_27340).

[Further reactions]
  Acetyl-CoA <=> Malonyl-CoA. ATP + Acetyl-CoA + HCO3- <=> ADP + Orthophosphate + Malonyl-CoA (R00742, EC 6.4.1.2). Catalysed by acetyl-CoA carboxylase, biotin carboxylase subunit: accC (J2J99_09690), accC (J2J99_26740); acetyl-CoA carboxylase carboxyl transferase subunit alpha: J2J99_20290; acetyl-CoA carboxylase carboxyl transferase subunit beta: J2J99_00120; acetyl-CoA carboxylase biotin carboxyl carrier protein: J2J99_09695, J2J99_26745; acetyl-CoA/propionyl-CoA/long-chain acyl-CoA carboxylase, biotin carboxylase, biotin carboxyl carrier protein: J2J99_12505, J2J99_29520.
  3-Hydroxypropionyl-CoA <=> Propenoyl-CoA. 3-Hydroxypropionyl-CoA <=> Propenoyl-CoA + H2O (R03045, EC 4.2.1.17). Catalysed by enoyl-CoA hydratase: J2J99_01980; 3-hydroxyacyl-CoA dehydrogenase / enoyl-CoA hydratase / 3-hydroxybutyryl-CoA epimerase: J2J99_02935.
  Propanoyl-CoA <=> (S)-Methylmalonyl-CoA. ATP + Propanoyl-CoA + HCO3- <=> ADP + Orthophosphate + (S)-Methylmalonyl-CoA (R01859, EC 6.4.1.3). Catalysed by propionyl-CoA carboxylase alpha subunit: J2J99_11635; propionyl-CoA carboxylase beta subunit: J2J99_11660; acetyl-CoA/propionyl-CoA/long-chain acyl-CoA carboxylase, biotin carboxylase, biotin carboxyl carrier protein: J2J99_12505, J2J99_29520.
  (S)-Methylmalonyl-CoA <=> (R)-Methylmalonyl-CoA. (R)-Methylmalonyl-CoA <=> (S)-Methylmalonyl-CoA (R02765, EC 5.1.99.1). Catalysed by methylmalonyl-CoA/ethylmalonyl-CoA epimerase: mce (J2J99_08300).
  (R)-Methylmalonyl-CoA <=> Succinyl-CoA (R00833, EC 5.4.99.2). Catalysed by methylmalonyl-CoA mutase: scpA (J2J99_33290).
  Crotonoyl-CoA <=> (S)-3-Hydroxybutanoyl-CoA. (S)-3-Hydroxybutanoyl-CoA <=> Crotonoyl-CoA + H2O (R03026, EC 4.2.1.17). Catalysed by enoyl-CoA hydratase: J2J99_01980; 3-hydroxyacyl-CoA dehydrogenase / enoyl-CoA hydratase / 3-hydroxybutyryl-CoA epimerase: J2J99_02935.
  (S)-3-Hydroxybutanoyl-CoA <=> Acetoacetyl-CoA. (S)-3-Hydroxybutanoyl-CoA + NAD+ <=> Acetoacetyl-CoA + NADH + H+ (R01975, EC 1.1.1.35). Catalysed by 3-hydroxyacyl-CoA dehydrogenase / enoyl-CoA hydratase / 3-hydroxybutyryl-CoA epimerase: J2J99_02935.
  Acetoacetyl-CoA <=> Acetyl-CoA. 2 Acetyl-CoA <=> CoA + Acetoacetyl-CoA (R00238, EC 2.3.1.9). Catalysed by acetyl-CoA C-acetyltransferase: J2J99_02925, J2J99_21415, J2J99_23140, J2J99_24670, J2J99_30780.
  Catechol <=> 2-Hydroxymuconate semialdehyde. Catechol + Oxygen <=> 2-Hydroxymuconate semialdehyde (R00816, EC 1.13.11.2). Catalysed by catechol 2,3-dioxygenase: J2J99_06520.
  2-Hydroxymuconate <=> gamma-Oxalocrotonate (R03966, EC 5.3.2.6). Catalysed by 4-oxalocrotonate tautomerase: J2J99_24745.
  4-Methylcatechol <=> 2-Hydroxy-5-methyl-cis,cis-muconic semialdehyde. 4-Methylcatechol + Oxygen <=> 2-Hydroxy-5-methyl-cis,cis-muconic semialdehyde (R05295, EC 1.13.11.2). Catalysed by catechol 2,3-dioxygenase: J2J99_06520.
  2-Hydroxy-5-methyl-cis,cis-muconate <=> 2-Oxo-5-methyl-cis-muconate (R05389, EC 5.3.2.6). Catalysed by 4-oxalocrotonate tautomerase: J2J99_24745.
  Acetoacetyl-CoA <=> (R)-3-Hydroxybutanoyl-CoA. (R)-3-Hydroxybutanoyl-CoA + NADP+ <=> Acetoacetyl-CoA + NADPH + H+ (R01977, EC 1.1.1.36). Catalysed by acetoacetyl-CoA reductase: J2J99_21420.
  (2S)-Ethylmalonyl-CoA <=> (2R)-Ethylmalonyl-CoA (R09979, EC 5.1.99.1). Catalysed by methylmalonyl-CoA/ethylmalonyl-CoA epimerase: mce.
  Oxaloacetate + Acetyl-CoA <=> Citrate. Citrate + CoA <=> Acetyl-CoA + H2O + Oxaloacetate (R00351, EC 2.3.3.1). Catalysed by citrate synthase: gltA (J2J99_10080), J2J99_11410, J2J99_11415.
  Isocitrate <=> Oxalosuccinate. Isocitrate + NADP+ <=> Oxalosuccinate + NADPH + H+ (R01899, EC 1.1.1.42). Catalysed by isocitrate dehydrogenase: J2J99_12095, J2J99_30405.
  Oxalosuccinate <=> 2-Oxoglutarate. Oxalosuccinate <=> 2-Oxoglutarate + CO2 (R00268, EC 1.1.1.42). Catalysed by isocitrate dehydrogenase: J2J99_12095, J2J99_30405.
  2-Oxoglutarate <=> L-Glutamate. L-Glutamate + NADP+ + H2O <=> 2-Oxoglutarate + Ammonia + NADPH + H+ (R00248, EC 1.4.1.13, 1.4.1.3, 1.4.1.4). Catalysed by glutamate dehydrogenase (NAD(P)+): J2J99_30770, J2J99_31575; glutamate dehydrogenase (NADP+): J2J99_32365; glutamate synthase (NADPH) large chain: gltB (J2J99_18905); glutamate synthase (NADPH) small chain: J2J99_18900.
  5-Oxopentanoate <=> Glutarate. 5-Oxopentanoate + NAD+ + H2O <=> Glutarate + NADH + H+ (R02401, EC 1.2.1.20). Catalysed by succinate-semialdehyde dehydrogenase / glutarate-semialdehyde dehydrogenase: J2J99_00480, gabD (J2J99_22490), J2J99_23815, J2J99_25430, J2J99_30765, J2J99_30925.
  Glutarate <=> Glutaryl-CoA. Glutarate + Succinyl-CoA <=> Glutaryl-CoA + Succinate (R13035, EC 2.8.3.-). Catalysed by glutaryl-CoA transferase: J2J99_15155.
  Glutaryl-CoA <=> Crotonoyl-CoA. Glutaryl-CoA + Electron-transferring flavoprotein <=> Crotonoyl-CoA + Reduced electron-transferring flavoprotein + CO2 (R02488, EC 1.3.8.6). Catalysed by glutaryl-CoA dehydrogenase: J2J99_27945.
  D-Lysine <=> 6-Amino-2-oxohexanoate (R13034). Catalysed by D-lysine oxidase: J2J99_03960.
  L-Pipecolate <=> (S)-2,3,4,5-Tetrahydropyridine-2-carboxylate. (S)-2,3,4,5-Tetrahydropyridine-2-carboxylate <=> L-Pipecolate (R08414). Catalysed by L-pipecolate oxidase: J2J99_21620.
  L-2-Aminoadipate 6-semialdehyde <=> L-2-Aminoadipate (R13037). Catalysed by L-aminoadipate-semialdehyde dehydrogenase: J2J99_21625.
  2-Oxoadipate <=> (R)-2-Hydroxyglutarate. 2-Oxoadipate + Oxygen <=> (R)-2-Hydroxyglutarate + CO2 (R13011, EC 1.13.11.93). Catalysed by 2-oxoadipate dioxygenase/decarboxylase: J2J99_21615.
  (R)-2-Hydroxyglutarate <=> 2-Oxoglutarate (R13036, EC 1.1.-.-). Catalysed by (R)-2-hydroxyglutarate dehydrogenase: J2J99_23865.
  Glycine <=> L-Serine. 5,10-Methylenetetrahydrofolate + Glycine + H2O <=> Tetrahydrofolate + L-Serine (R00945, EC 2.1.2.1). Catalysed by glycine hydroxymethyltransferase: J2J99_07760.
  Hydroxypyruvate <=> D-Glycerate. D-Glycerate + NAD+ <=> Hydroxypyruvate + NADH + H+ (R01388, EC 1.1.1.26, 1.1.1.81). Catalysed by glyoxylate reductase: J2J99_00875; glyoxylate/hydroxypyruvate reductase: J2J99_01110, J2J99_23835.
  D-Glycerate <=> 2-Phospho-D-glycerate. D-Glycerate + ATP <=> 2-Phospho-D-glycerate + ADP (R08572, EC 2.7.1.165). Catalysed by glycerate 2-kinase: J2J99_09335.
  2-Phospho-D-glycerate <=> Phosphoenolpyruvate. 2-Phospho-D-glycerate <=> Phosphoenolpyruvate + H2O (R00658, EC 4.2.1.11). Catalysed by enolase 1/2/3: eno (J2J99_10105).
  trans-Cinnamate <=> cis-3-(3-Carboxyethenyl)-3,5-cyclohexadiene-1,2-diol. trans-Cinnamate + Oxygen + NADH + H+ <=> cis-3-(3-Carboxyethenyl)-3,5-cyclohexadiene-1,2-diol + NAD+ (R06783, EC 1.14.12.19). Catalysed by 3-phenylpropionate/trans-cinnamate dioxygenase ferredoxin reductase component: J2J99_07130, J2J99_29160, J2J99_33455; 3-phenylpropionate/trans-cinnamate dioxygenase ferredoxin component: J2J99_29165, J2J99_33450.
  trans-3-Hydroxycinnamate <=> trans-2,3-Dihydroxycinnamate. trans-3-Hydroxycinnamate + Oxygen + NADH + H+ <=> trans-2,3-Dihydroxycinnamate + H2O + NAD+ (R06787, EC 1.14.13.127). Catalysed by 3-(3-hydroxy-phenyl)propionate hydroxylase: J2J99_22400.
  4-Methylbenzyl alcohol <=> p-Tolualdehyde. 4-Methylbenzyl alcohol + NAD+ <=> p-Tolualdehyde + NADH + H+ (R05282, EC 1.1.1.90). Catalysed by aryl-alcohol dehydrogenase: J2J99_23605.
  2-Methylbenzyl alcohol <=> 2-Methylbenzaldehyde. 2-Methylbenzyl alcohol + NAD+ <=> 2-Methylbenzaldehyde + NADH + H+ (R05348, EC 1.1.1.90). Catalysed by aryl-alcohol dehydrogenase: J2J99_23605.
  3-Methylbenzyl alcohol <=> 3-Methylbenzaldehyde. 3-Methylbenzyl alcohol + NAD+ <=> 3-Methylbenzaldehyde + NADH + H+ (R05347, EC 1.1.1.90). Catalysed by aryl-alcohol dehydrogenase: J2J99_23605.
  5-Carboxy-2-pentenoyl-CoA <=> (3S)-3-Hydroxyadipyl-CoA. 5-Carboxy-2-pentenoyl-CoA + H2O <=> (3S)-3-Hydroxyadipyl-CoA (R06942, EC 4.2.1.17). Catalysed by enoyl-CoA hydratase: J2J99_01980; 3-hydroxyacyl-CoA dehydrogenase / enoyl-CoA hydratase / 3-hydroxybutyryl-CoA epimerase: J2J99_02935.
  (3S)-3-Hydroxyadipyl-CoA <=> 3-Oxoadipyl-CoA. (3S)-3-Hydroxyadipyl-CoA + NAD+ <=> 3-Oxoadipyl-CoA + NADH + H+ (R06941, EC 1.1.1.157, 1.1.1.35). Catalysed by 3-hydroxybutyryl-CoA dehydrogenase: J2J99_20110, J2J99_25735; 3-hydroxyacyl-CoA dehydrogenase / enoyl-CoA hydratase / 3-hydroxybutyryl-CoA epimerase: J2J99_02935.
  3-Oxoadipyl-CoA <=> Succinyl-CoA. Succinyl-CoA + Acetyl-CoA <=> CoA + 3-Oxoadipyl-CoA (R00829, EC 2.3.1.174). Catalysed by 3-oxoadipyl-CoA thiolase: pcaF (J2J99_27685).
  Acetate <=> Acetyl-CoA. ATP + Acetate + CoA <=> AMP + Diphosphate + Acetyl-CoA (R00235, EC 6.2.1.1). Catalysed by acetyl-CoA synthetase: J2J99_20000, acs (J2J99_21905).
  Formate + Tetrahydrofolate <=> 10-Formyltetrahydrofolate. Tetrahydrofolate + Formate + ATP <=> ADP + Orthophosphate + 10-Formyltetrahydrofolate (R00943, EC 6.3.4.3). Catalysed by formate--tetrahydrofolate ligase: J2J99_16135.
  10-Formyltetrahydrofolate <=> 5,10-Methenyltetrahydrofolate. 5,10-Methenyltetrahydrofolate + H2O <=> 10-Formyltetrahydrofolate + H+ (R01655, EC 3.5.4.9). Catalysed by methylenetetrahydrofolate dehydrogenase (NADP+) / methenyltetrahydrofolate cyclohydrolase: folD (J2J99_03665), folD (J2J99_31665).
  5,10-Methenyltetrahydrofolate <=> 5,10-Methylenetetrahydrofolate. 5,10-Methylenetetrahydrofolate + NADP+ <=> 5,10-Methenyltetrahydrofolate + NADPH (R01220, EC 1.5.1.5). Catalysed by methylenetetrahydrofolate dehydrogenase (NADP+) / methenyltetrahydrofolate cyclohydrolase: folD.
  5,10-Methylenetetrahydrofolate <=> 5-Methyltetrahydrofolate. 5-Methyltetrahydrofolate + NAD+ <=> 5,10-Methylenetetrahydrofolate + NADH + H+ (R07168, EC 1.5.1.54). Catalysed by methylenetetrahydrofolate reductase (NADH): metF (J2J99_15125).
  5-Aminopentanal <=> 5-Aminopentanoate. 5-Aminopentanal + NAD+ + H2O <=> 5-Aminopentanoate + NADH + H+ (R12215, EC 1.2.1.19). Catalysed by aminobutyraldehyde dehydrogenase: J2J99_19430.
  Maleic acid <=> Fumarate (R01087, EC 5.2.1.1). Catalysed by maleate isomerase: eutA (J2J99_22075), J2J99_31590.
  (2R)-3-Sulfolactate <=> 3-Sulfopyruvate. (2R)-3-Sulfolactate + NAD+ <=> 3-Sulfopyruvate + NADH + H+ (R07136, EC 1.1.1.37). Catalysed by malate dehydrogenase: mdh.
  D-Galactonate <=> 2-Dehydro-3-deoxy-D-galactonate. D-Galactonate <=> 2-Dehydro-3-deoxy-D-galactonate + H2O (R03033, EC 4.2.1.6). Catalysed by galactonate dehydratase: dgoD (J2J99_19620), J2J99_22660, J2J99_22690, J2J99_24390, J2J99_25700.
  2-Hydroxy-5-carboxymethylmuconate semialdehyde <=> 5-Carboxymethyl-2-hydroxymuconate. 2-Hydroxy-5-carboxymethylmuconate semialdehyde + NAD+ + H2O <=> 5-Carboxymethyl-2-hydroxymuconate + NADH + H+ (R04418, EC 1.2.1.60). Catalysed by 5-carboxymethyl-2-hydroxymuconic-semialdehyde dehydrogenase: hpaE (J2J99_22480).
  5-Carboxymethyl-2-hydroxymuconate <=> 5-Carboxy-2-oxohept-3-enedioate (R04379, EC 5.3.3.10). Catalysed by 5-carboxymethyl-2-hydroxymuconate isomerase: J2J99_09970, J2J99_22475.
  Oxaloacetate <=> Phosphoenolpyruvate. ATP + Oxaloacetate <=> ADP + Phosphoenolpyruvate + CO2 (R00341, EC 4.1.1.49). Catalysed by phosphoenolpyruvate carboxykinase (ATP): J2J99_00190.
  3-(Methylthio)propanoyl-CoA <=> 3-(Methylthio)acryloyl-CoA. 3-(Methylthio)propanoyl-CoA + Acceptor <=> 3-(Methylthio)acryloyl-CoA + Reduced acceptor (R11130, EC 1.3.99.41). Catalysed by 3-(methylsulfanyl)propanoyl-CoA dehydrogenase: J2J99_02920, J2J99_04790.
  Benzyl alcohol <=> Benzaldehyde. Benzyl alcohol + NAD+ <=> Benzaldehyde + NADH + H+ (R01763, EC 1.1.1.90). Catalysed by aryl-alcohol dehydrogenase: J2J99_23605.
  (Z)-But-2-ene-1,2,3-tricarboxylate <=> (2S,3R)-3-Hydroxybutane-1,2,3-tricarboxylate. (2S,3R)-3-Hydroxybutane-1,2,3-tricarboxylate <=> (Z)-But-2-ene-1,2,3-tricarboxylate + H2O (R04425, EC 4.2.1.99). Catalysed by aconitate hydratase A / 2-methylisocitrate dehydratase: acnA.
  Acetaldehyde <=> Acetate. Acetaldehyde + NAD+ + H2O <=> Acetate + NADH + H+ (R00710, EC 1.2.1.3). Catalysed by aldehyde dehydrogenase (NAD+): J2J99_22255, J2J99_23825.
  Acetaldehyde <=> Acetate. Acetaldehyde + NADP+ + H2O <=> Acetate + NADPH + H+ (R00711, EC 1.2.1.-). Catalysed by aldehyde dehydrogenase: J2J99_19730.
  Acetylene <=> Ethylene. Acetylene + Reduced ferredoxin + 2 H+ + ATP + H2O <=> Ethylene + Oxidized ferredoxin + ADP + Orthophosphate (R05496, EC 1.18.6.1). Catalysed by nitrogenase molybdenum-iron protein alpha chain: nifD (J2J99_29820); nitrogenase iron protein NifH: nifH (J2J99_29825); nitrogenase molybdenum-iron protein beta chain: nifK (J2J99_29815).
  Glycolate <=> Glyoxylate. Glycolate + NADP+ <=> Glyoxylate + NADPH + H+ (R00465, EC 1.1.1.79). Catalysed by glyoxylate/hydroxypyruvate reductase: J2J99_01110, J2J99_23835.
  Glycolate <=> Glyoxylate. Glycolate + Oxygen <=> Glyoxylate + Hydrogen peroxide (R00475, EC 1.1.3.15). Catalysed by glycolate dehydrogenase FAD-linked subunit: J2J99_04260; glycolate dehydrogenase FAD-binding subunit: J2J99_04265; glycolate dehydrogenase iron-sulfur subunit: glcF (J2J99_04270).
  Glycolate <=> Glyoxylate. Glycolate + Acceptor <=> Glyoxylate + Reduced acceptor (R00476, EC 1.1.99.14). Catalysed by glycolate dehydrogenase FAD-linked subunit: J2J99_04260; glycolate dehydrogenase FAD-binding subunit: J2J99_04265; glycolate dehydrogenase iron-sulfur subunit: glcF.
  Glycolate <=> Glyoxylate. Glycolate + NAD+ <=> Glyoxylate + NADH + H+ (R00717, EC 1.1.1.26). Catalysed by glyoxylate reductase: J2J99_00875.
  Fumarate + Acetoacetate <=> 4-Fumarylacetoacetate. Acetoacetate + Fumarate <=> 4-Fumarylacetoacetate + H2O (R01364, EC 3.7.1.2). Catalysed by fumarylacetoacetate (FAA) hydrolase: J2J99_08985.
  (S)-Malate <=> Glyoxylate. (S)-Malate + CoA <=> Acetyl-CoA + H2O + Glyoxylate (R00472, EC 2.3.3.9). Catalysed by malate synthase: J2J99_00270.
  Pyruvate <=> Phosphoenolpyruvate. ATP + Pyruvate <=> ADP + Phosphoenolpyruvate (R00200, EC 2.7.1.40). Catalysed by pyruvate kinase: pyk (J2J99_18780).
  Pyruvate <=> Acetyl-CoA. Pyruvate + CoA + NAD+ <=> Acetyl-CoA + CO2 + NADH + H+ (R00209, EC 1.2.1.104). Catalysed by pyruvate dehydrogenase E1 component subunit alpha: pdhA (J2J99_10115); pyruvate dehydrogenase E1 component subunit beta: J2J99_10120; dihydrolipoyl dehydrogenase: lpdA (J2J99_10140), J2J99_20590, lpdA (J2J99_24695); pyruvate dehydrogenase E2 component (dihydrolipoyllysine-residue acetyltransferase): J2J99_10125.
  Pyruvate + Succinate semialdehyde <=> 2,4-Dihydroxyhept-2-enedioate. Succinate semialdehyde + Pyruvate <=> 2,4-Dihydroxyhept-2-enedioate (R01647, EC 4.1.2.52). Catalysed by 4-hydroxy-2-oxoheptanedioate aldolase: hpaI (J2J99_09920), hpaI (J2J99_22505), J2J99_28135, J2J99_31070.
  Succinate semialdehyde <=> Succinate. Succinate semialdehyde + NAD+ + H2O <=> Succinate + NADH + H+ (R00713, EC 1.2.1.16). Catalysed by succinate-semialdehyde dehydrogenase / glutarate-semialdehyde dehydrogenase: J2J99_00480, gabD, J2J99_23815, J2J99_25430, J2J99_30765, J2J99_30925.
  Succinate semialdehyde <=> Succinate. Succinate semialdehyde + NADP+ + H2O <=> Succinate + NADPH + H+ (R00714, EC 1.2.1.16, 1.2.1.79). Catalysed by succinate-semialdehyde dehydrogenase / glutarate-semialdehyde dehydrogenase: J2J99_00480, gabD, J2J99_23815, J2J99_25430, J2J99_30765, J2J99_30925.
  (S)-3-Hydroxybutanoyl-CoA <=> Acetoacetyl-CoA. (S)-3-Hydroxybutanoyl-CoA + NADP+ <=> Acetoacetyl-CoA + NADPH + H+ (R01976, EC 1.1.1.157). Catalysed by 3-hydroxybutyryl-CoA dehydrogenase: J2J99_20110, J2J99_25735.
  4-Methylcatechol <=> 3-Methyl-cis,cis-hexadienedioate. 4-Methylcatechol + Oxygen <=> 3-Methyl-cis,cis-hexadienedioate (R05299, EC 1.13.11.1). Catalysed by catechol 1,2-dioxygenase: J2J99_09930.
  L-Glutamate <=> L-Glutamine. 2 L-Glutamate + NADP+ <=> L-Glutamine + 2-Oxoglutarate + NADPH + H+ (R00114, EC 1.4.1.13). Catalysed by glutamate synthase (NADPH) large chain: gltB; glutamate synthase (NADPH) small chain: J2J99_18900.
  L-Glutamate <=> 2-Oxoglutarate. L-Glutamate + NAD+ + H2O <=> 2-Oxoglutarate + Ammonia + NADH + H+ (R00243, EC 1.4.1.2, 1.4.1.3). Catalysed by glutamate dehydrogenase (NAD(P)+): J2J99_30770, J2J99_31575; glutamate dehydrogenase: J2J99_21870.
  2-Oxoglutarate <=> Succinyl-CoA. 2-Oxoglutarate + CoA + NAD+ <=> Succinyl-CoA + CO2 + NADH + H+ (R08549, EC 1.2.1.105). Catalysed by 2-oxoglutarate dehydrogenase E1 component: J2J99_20625; dihydrolipoyl dehydrogenase: lpdA, J2J99_20590; 2-oxoglutarate dehydrogenase E2 component (dihydrolipoamide succinyltransferase): odhB (J2J99_20615).
  4-Aminobutanoate <=> Succinate semialdehyde. 4-Aminobutanoate + 2-Oxoglutarate <=> Succinate semialdehyde + L-Glutamate (R01648, EC 2.6.1.19). Catalysed by 4-aminobutyrate aminotransferase: J2J99_00485.
  4-Aminobutanoate <=> Succinate semialdehyde. 4-Aminobutanoate + Pyruvate <=> Succinate semialdehyde + L-Alanine (R10178, EC 2.6.1.96). Catalysed by 4-aminobutyrate---pyruvate transaminase: J2J99_25440, J2J99_25790.
  L-Glutamate <=> L-Glutamyl-tRNA(Glu). tRNA(Glu) + L-Glutamate + ATP <=> L-Glutamyl-tRNA(Glu) + Diphosphate + AMP (R05578, EC 6.1.1.17). Catalysed by glutamyl-tRNA synthetase: J2J99_19390.
  5-Aminolevulinate <=> Porphobilinogen. 2 5-Aminolevulinate <=> Porphobilinogen + 2 H2O (R00036, EC 4.2.1.24). Catalysed by porphobilinogen synthase: hemB (J2J99_07740).
  Porphobilinogen <=> Hydroxymethylbilane. 4 Porphobilinogen + H2O <=> Hydroxymethylbilane + 4 Ammonia (R00084, EC 2.5.1.61). Catalysed by hydroxymethylbilane synthase: hemC (J2J99_20775).
  Hydroxymethylbilane <=> Uroporphyrinogen III. Hydroxymethylbilane <=> Uroporphyrinogen III + H2O (R03165, EC 4.2.1.75). Catalysed by uroporphyrinogen-III synthase: J2J99_20780.
  Uroporphyrinogen III <=> Precorrin 2. 2 S-Adenosyl-L-methionine + Uroporphyrinogen III <=> 2 S-Adenosyl-L-homocysteine + Precorrin 2 (R03194, EC 2.1.1.107). Catalysed by uroporphyrin-III C-methyltransferase / precorrin-2 dehydrogenase / sirohydrochlorin ferrochelatase: cobA (J2J99_10305); uroporphyrin-III C-methyltransferase: cobA (J2J99_12940).
  Precorrin 2 <=> Sirohydrochlorin. Precorrin 2 + NAD+ <=> Sirohydrochlorin + NADH + H+ (R03947, EC 1.3.1.76). Catalysed by uroporphyrin-III C-methyltransferase / precorrin-2 dehydrogenase / sirohydrochlorin ferrochelatase: cobA.
  Isocitrate <=> Glyoxylate. Isocitrate <=> Succinate + Glyoxylate (R00479, EC 4.1.3.1). Catalysed by isocitrate/methylisocitrate lyase: aceA (J2J99_03765).
  3-Phospho-D-glycerate <=> 3-Phosphonooxypyruvate. 3-Phospho-D-glycerate + NAD+ <=> 3-Phosphonooxypyruvate + NADH + H+ (R01513, EC 1.1.1.95). Catalysed by D-3-phosphoglycerate dehydrogenase / 2-oxoglutarate reductase: J2J99_18305, J2J99_25340.
  Glycerone phosphate <=> Methylglyoxal. Glycerone phosphate <=> Methylglyoxal + Orthophosphate (R01016, EC 4.2.3.3). Catalysed by methylglyoxal synthase: J2J99_01080.
  D-Fructose 6-phosphate <=> D-Erythrose 4-phosphate. D-Fructose 6-phosphate + Orthophosphate <=> Acetyl phosphate + D-Erythrose 4-phosphate + H2O (R00761, EC 4.1.2.22). Catalysed by xylulose-5-phosphate/fructose-6-phosphate phosphoketolase: J2J99_17900, J2J99_28455.
  D-Fructose 6-phosphate <=> D-Fructose 1,6-bisphosphate. Diphosphate + D-Fructose 6-phosphate <=> Orthophosphate + D-Fructose 1,6-bisphosphate (R00764, EC 2.7.1.90). Catalysed by diphosphate-dependent phosphofructokinase: J2J99_15080.
